A KEGG organism pathway
Organism: Bacillus cereus Q1 (Prokaryotes > Bacteria > Bacilli > Bacillus)
Derived from the reference map by orthology, which does not show that the pathway is active here.

Genes
* BCQ_4050: 5-formyltetrahydrofolate cyclo-ligase family protein [K01934; EC 6.3.3.2]
* dfrA (BCQ_2175): dihydrofolate reductase [K00287; EC 1.5.1.3]
* glyA (BCQ_5156): glycine hydroxymethyltransferase; serine hydroxymethyltransferase [K00600; EC 2.1.2.1]
* thyA (BCQ_2174): thymidylate synthase [K00560; EC 2.1.1.45]
* metH (BCQ_4038): 5-methyltetrahydrofolate--homocysteine methyltransferase [K00548; EC 2.1.1.13]

Name of this pathway: Folate transport and metabolism - Bacillus cereus Q1
KEGG pathway bcq04981
Class: Organismal Systems > Digestive system
